Pathway: Alanine, aspartate and glutamate metabolism - Methanococcus maripaludis KA1
KEGG pathway mmak00250
Organism: Methanococcus maripaludis KA1 (Prokaryotes > Archaea > Methanobacteriota > Methanococcus)
Projected from a reference pathway through KEGG orthologs, so not all of it need apply to this organism.
Class: Metabolism > Amino acid metabolism

[Reactions]
- L-Glutamate => L-Glutamine. ATP + L-Glutamate + Ammonia <=> ADP + Orthophosphate + L-Glutamine (R00253, EC 6.3.1.2). Catalysed by glutamine synthetase: glnA (MMKA1_13810).
- L-Glutamine => Ammonia + L-Glutamate. L-Glutamine + H2O <=> L-Glutamate + Ammonia (R00256, EC 3.5.1.2, 6.3.5.5). Catalysed by carbamoyl-phosphate synthase large subunit: carB (MMKA1_11120), carB (MMKA1_11730); carbamoyl-phosphate synthase small subunit: carA (MMKA1_11130), carA (MMKA1_18190); phosphoribosylformylglycinamidine synthase subunit PurQ / glutaminase: purQ (MMKA1_01830).
- L-Glutamine => Carbamoyl phosphate. 2 ATP + L-Glutamine + HCO3- + H2O <=> 2 ADP + Orthophosphate + L-Glutamate + Carbamoyl phosphate (R00575, EC 6.3.5.5). Catalysed by carbamoyl-phosphate synthase large subunit: carB; carbamoyl-phosphate synthase small subunit: carA.
- L-Glutamine => D-Glucosamine 6-phosphate. L-Glutamine + D-Fructose 6-phosphate <=> L-Glutamate + D-Glucosamine 6-phosphate (R00768, EC 2.6.1.16). Catalysed by glutamine---fructose-6-phosphate transaminase (isomerizing): glmS (MMKA1_19120).
- L-Glutamine => 5-Phosphoribosylamine. 5-Phosphoribosylamine + Diphosphate + L-Glutamate <=> L-Glutamine + 5-Phospho-alpha-D-ribose 1-diphosphate + H2O (R01072, EC 2.4.2.14). Catalysed by amidophosphoribosyltransferase: purF (MMKA1_13260).
- Pyruvate => L-Alanine. L-Alanine + NAD+ + H2O <=> Pyruvate + Ammonia + NADH + H+ (R00396, EC 1.4.1.1). Catalysed by alanine dehydrogenase: ald (MMKA1_17390).
- L-Aspartate <=> Oxaloacetate. L-Aspartate + 2-Oxoglutarate <=> Oxaloacetate + L-Glutamate (R00355, EC 2.6.1.1). Catalysed by aspartate aminotransferase: MMKA1_12510.
- L-Aspartate <=> L-Asparagine. ATP + L-Aspartate + L-Glutamine + H2O <=> AMP + Diphosphate + L-Asparagine + L-Glutamate (R00578, EC 6.3.5.4). Catalysed by asparagine synthase (glutamine-hydrolysing): asnB (MMKA1_10160).
- L-Aspartate => N6-(1,2-Dicarboxyethyl)-AMP. GTP + IMP + L-Aspartate <=> GDP + Orthophosphate + N6-(1,2-Dicarboxyethyl)-AMP (R01135, EC 6.3.4.4). Catalysed by adenylosuccinate synthase: purA (MMKA1_16560).
- N6-(1,2-Dicarboxyethyl)-AMP => Fumarate. N6-(1,2-Dicarboxyethyl)-AMP <=> Fumarate + AMP (R01083, EC 4.3.2.2). Catalysed by adenylosuccinate lyase: purB (MMKA1_11270).
- L-Aspartate => N-Carbamoyl-L-aspartate. Carbamoyl phosphate + L-Aspartate <=> Orthophosphate + N-Carbamoyl-L-aspartate (R01397, EC 2.1.3.2). Catalysed by aspartate carbamoyltransferase catalytic subunit: pyrB (MMKA1_18910); aspartate carbamoyltransferase regulatory subunit: pyrI (MMKA1_12770).
- L-Aspartate => N-(L-Arginino)succinate. ATP + L-Citrulline + L-Aspartate <=> AMP + Diphosphate + N-(L-Arginino)succinate (R01954, EC 6.3.4.5). Catalysed by argininosuccinate synthase: argG (MMKA1_00760).
- N-(L-Arginino)succinate => Fumarate. N-(L-Arginino)succinate <=> Fumarate + L-Arginine (R01086, EC 4.3.2.1). Catalysed by argininosuccinate lyase: argH (MMKA1_00130).
